iJSPcarbinolicus (Fxe/biomodels): Fructose and mannose metabolism
Organism: an organism or community that the file does not name
4 reactions and 5 genes.
The model file names no subsystems; reactions are grouped by the subsystem or pathway that their identifiers have in BiGG, VMH, KEGG or MetaCyc, so a group may be only a fragment of its pathway.

reaction | equation | compartment | EC | gene rule | PMID
FBA2: D-Fructose 1-phosphate D-glyceraldehyde-3-phosphate-lyase | D-Fructose 1-phosphate ⇌ Dihydroxyacetone phosphate + D-Glyceraldehyde | several | 4.1.2.13 | Pcar_2253 or Pcar_2804 | -
FBP26: Fructose-2,6-bisphosphate 2-phosphatase | D Fructose 2 6 bisphosphate C6H10O12P2 + H2O → D-Fructose 6-phosphate + Phosphate | several | 3.1.3.46 | Pcar_0229 | -
MAN1PT1: mannose-1-phosphate guanylyltransferase | GTP C10H12N5O14P3 + H+ + D-Mannose 1-phosphate → GDP D mannose C16H23N5O16P2 + Diphosphate | several | - | Pcar_2958 | -
SBDH: L-sorbosone dehydrogenase | Nicotinamide adenine dinucleotide phosphate + D-Sorbitol 6-phosphate → H+ + Nicotinamide adenine dinucleotide phosphate - reduced + Sorbose 1-phosphate | several | - | Pcar_0624 | -